Beta-alanine metabolism in Bacillus pumilus TUAT1
Subsystem of AGORA2 Bacillus pumilus TUAT1, a genome-scale metabolic model of Bacillus pumilus TUAT1, version 2.01. It holds 4 reactions and 4 genes.

1. Aminobutyraldehyde Dehydrogenase, EC 1.2.1.-, 1.2.1.19, 1.2.1.3
   4-Aminobutanal + H2O + NAD+ → 4-Aminobutanoate + 2 H+ + NADH  (cytosol)
   Genes: Bacillus_pumilus_TUAT1__.RAST.CDS.1924 or Bacillus_pumilus_TUAT1__.RAST.CDS.1839 or Bacillus_pumilus_TUAT1__.RAST.CDS.3591

2. 4-Aminobutyraldehyde:nad[c]+ oxidoreductase, EC 1.2.1.3
   4-Aminobutanal + H2O + NADP+ ⇌ 4-Aminobutanoate + 2 H+ + NADPH  (cytosol)
   Genes: Bacillus_pumilus_TUAT1__.RAST.CDS.3591 or Bacillus_pumilus_TUAT1__.RAST.CDS.1924 or Bacillus_pumilus_TUAT1__.RAST.CDS.1839

3. Aspartate 1-Decarboxylase, EC 4.1.1.11, 4.1.1.15
   L-aspartate + H+ → beta-alanine + CO2  (cytosol)
   Genes: Bacillus_pumilus_TUAT1__.RAST.CDS.2044

4. Beta-Aminopropion Aldehyde:NAD+ Oxidoreductase
   beta-Aminopropion aldehyde + H2O + NAD+ → beta-alanine + 2 H+ + NADH  (cytosol)
   Genes: Bacillus_pumilus_TUAT1__.RAST.CDS.1839 or Bacillus_pumilus_TUAT1__.RAST.CDS.1924 or Bacillus_pumilus_TUAT1__.RAST.CDS.3591

Genes: Bacillus_pumilus_TUAT1__.RAST.CDS.1924, Bacillus_pumilus_TUAT1__.RAST.CDS.1839, Bacillus_pumilus_TUAT1__.RAST.CDS.3591, Bacillus_pumilus_TUAT1__.RAST.CDS.2044